A KEGG organism pathway
Organism: Rhodopseudomonas palustris HaA2 (Prokaryotes > Bacteria > Alphaproteobacteria > Rhodopseudomonas)
Projected from a reference pathway through KEGG orthologs, so not all of it need apply to this organism.

Genes
- RPB_2894: Type I secretion outer membrane protein, TolC [K12340]
- RPB_3558: Type I secretion outer membrane protein, TolC [K12340]
- RPB_2732: protein-export membrane protein SecD [K03072]
- RPB_2731: protein translocase subunit secF [K03074]
- RPB_2275: protein translocase subunit secE/sec61 gamma [K03073]
- RPB_2791: protein translocase subunit secG [K03075]
- RPB_2315: protein translocase subunit secY/sec61 alpha [K03076]
- RPB_2733: protein translocase subunit yajC [K03210]
- RPB_0683: protein translocase subunit yidC [K03217]
- RPB_0530: protein translocase subunit secA [K03070; EC 7.4.2.8]
- RPB_0362: signal recognition particle-docking protein FtsY [K03110]
- RPB_0399: protein translocase subunit secB [K03071]
- RPB_0353: signal recognition particle subunit FFH/SRP54 (srp54) [K03106; EC 3.6.5.4]
- RPB_2745: twin-arginine translocation protein, TatA/E family [K03116]
- RPB_2744: twin-arginine translocation protein TatB [K03117]
- RPB_2743: Sec-independent protein translocase TatC [K03118]

Name of this pathway: Bacterial secretion system - Rhodopseudomonas palustris HaA2
KEGG pathway rpb03070
Class: Environmental Information Processing > Membrane transport

Gram-negative bacteria secrete a wide range of proteins whose functions include biogenesis of organelles, such as pilli and flagella, nutrient acquisition, virulence, and efflux of drugs and other toxins. Six distinct secretion systems have been shown to mediate protein export through the inner and outer membranes of Gram-negative bacteria. These pathways are highly conserved throughout the Gram-negative bacterial species. In Gram-positive bacteria, secreted proteins are commonly translocated across the single membrane by the Sec pathway or the two-arginine (Tat) pathway.
